Pathway: Biosynthesis of amino acids - Demequina sediminis
KEGG pathway dss01230
Organism: Demequina sediminis (Prokaryotes > Bacteria > Actinomycetota > Demequina)
Derived from the reference map by orthology, which does not show that the pathway is active here.
Only part of this genome's gene assignments is listed here.
Class: Pathway map

This map presents a modular architecture of the biosynthesis pathways of twenty amino acids, which may be viewed as consisting of the core part and its extensions. The core part is the KEGG module for conversion of three-carbon compounds from glyceraldehyde-3P to pyruvate, together with the pathways around serine and glycine. This KEGG module is the most conserved one in the KEGG MODULE database and is found in almost all the completely sequenced genomes. The extensions are the pathways containing the reaction modules RM001, RM033, RM032, and RM002 for biosynthesis of branched-chain amino acids (left) and basic amino acids (bottom), and the pathways for biosynthesis of histidine and aromatic amino acids (top right). It is interesting to note that the so-called essential amino acids that cannot be synthesized in human and other organisms generally appear in these extensions. Furthermore, the bottom extension of basic amino acids appears to be most divergent containing multiple pathways for lysine biosynthesis and multiple gene sets for arginine biosynthesis.

[Valine/isoleucine biosynthesis, pyruvate => valine / 2-oxobutanoate => isoleucine (module M00019, complete in this genome)]
1) Pyruvate => (S)-2-Acetolactate. (S)-2-Acetolactate + CO2 <=> 2 Pyruvate (R00226, EC 2.2.1.6). Catalysed by acetolactate synthase I/II/III large subunit: GCM25873_02060; acetolactate synthase I/III small subunit: ilvH (GCM25873_02070).
2) (S)-2-Acetolactate <=> 3-Hydroxy-3-methyl-2-oxobutanoic acid (R05071, EC 1.1.1.86). Catalysed by ketol-acid reductoisomerase: ilvC (GCM25873_02080).
3) 3-Hydroxy-3-methyl-2-oxobutanoic acid => (R)-2,3-Dihydroxy-3-methylbutanoate. (R)-2,3-Dihydroxy-3-methylbutanoate + NADP+ <=> 3-Hydroxy-3-methyl-2-oxobutanoic acid + NADPH + H+ (R04440, EC 1.1.1.86). Catalysed by ketol-acid reductoisomerase: ilvC.
Alternative to steps 2-3: (S)-2-Acetolactate => (R)-2,3-Dihydroxy-3-methylbutanoate. (R)-2,3-Dihydroxy-3-methylbutanoate + NADP+ <=> (S)-2-Acetolactate + NADPH + H+ (R04439, EC 1.1.1.86). Catalysed by ketol-acid reductoisomerase: ilvC.
4) (R)-2,3-Dihydroxy-3-methylbutanoate => 3-Methyl-2-oxobutanoic acid. (R)-2,3-Dihydroxy-3-methylbutanoate <=> 3-Methyl-2-oxobutanoic acid + H2O (R04441, EC 4.2.1.9). Catalysed by dihydroxy-acid dehydratase: ilvD (GCM25873_02020).
5) 3-Methyl-2-oxobutanoic acid <=> L-Valine. L-Valine + 2-Oxoglutarate <=> 3-Methyl-2-oxobutanoic acid + L-Glutamate (R01214, EC 2.6.1.42). Catalysed by branched-chain amino acid aminotransferase: ilvE_1 (GCM25873_02100).
6) New starting compound: 2-Oxobutanoate => (S)-2-Aceto-2-hydroxybutanoate. Pyruvate + 2-Oxobutanoate <=> (S)-2-Aceto-2-hydroxybutanoate + CO2 (R08648, EC 2.2.1.6). Catalysed by acetolactate synthase I/II/III large subunit: GCM25873_02060; acetolactate synthase I/III small subunit: ilvH.
7) (S)-2-Aceto-2-hydroxybutanoate <=> (R)-3-Hydroxy-3-methyl-2-oxopentanoate (R05069, EC 1.1.1.86). Catalysed by ketol-acid reductoisomerase: ilvC.
8) (R)-3-Hydroxy-3-methyl-2-oxopentanoate => (R)-2,3-Dihydroxy-3-methylpentanoate. (R)-2,3-Dihydroxy-3-methylpentanoate + NADP+ <=> (R)-3-Hydroxy-3-methyl-2-oxopentanoate + NADPH + H+ (R05068, EC 1.1.1.86). Catalysed by ketol-acid reductoisomerase: ilvC.
9) (R)-2,3-Dihydroxy-3-methylpentanoate => (S)-3-Methyl-2-oxopentanoic acid. (R)-2,3-Dihydroxy-3-methylpentanoate <=> (S)-3-Methyl-2-oxopentanoic acid + H2O (R05070, EC 4.2.1.9). Catalysed by dihydroxy-acid dehydratase: ilvD.
10) (S)-3-Methyl-2-oxopentanoic acid <=> L-Isoleucine. L-Isoleucine + 2-Oxoglutarate <=> (S)-3-Methyl-2-oxopentanoic acid + L-Glutamate (R02199, EC 2.6.1.42). Catalysed by branched-chain amino acid aminotransferase: ilvE_1.

[Histidine biosynthesis, PRPP => histidine (module M00026, complete in this genome)]
1) 5-Phospho-alpha-D-ribose 1-diphosphate => 1-(5-Phospho-D-ribosyl)-ATP. 1-(5-Phospho-D-ribosyl)-ATP + Diphosphate <=> ATP + 5-Phospho-alpha-D-ribose 1-diphosphate (R01071, EC 2.4.2.17). Catalysed by ATP phosphoribosyltransferase: hisG (GCM25873_08030).
2) 1-(5-Phospho-D-ribosyl)-ATP => Phosphoribosyl-AMP. 1-(5-Phospho-D-ribosyl)-ATP + H2O <=> Phosphoribosyl-AMP + Diphosphate (R04035, EC 3.6.1.31). Catalysed by phosphoribosyl-ATP pyrophosphohydrolase: hisE (GCM25873_08020).
3) Phosphoribosyl-AMP => 5-(5-Phospho-D-ribosylaminoformimino)-1-(5-phosphoribosyl)-imidazole-4-carboxamide. Phosphoribosyl-AMP + H2O <=> 5-(5-Phospho-D-ribosylaminoformimino)-1-(5-phosphoribosyl)-imidazole-4-carboxamide (R04037, EC 3.5.4.19). Catalysed by phosphoribosyl-AMP cyclohydrolase: hisI (GCM25873_09750).
4) 5-(5-Phospho-D-ribosylaminoformimino)-1-(5-phosphoribosyl)-imidazole-4-carboxamide <=> N-(5'-Phospho-D-1'-ribulosylformimino)-5-amino-1-(5''-phospho-D-ribosyl)-4-imidazolecarboxamide (R04640, EC 5.3.1.16). Catalysed by phosphoribosyl isomerase A: hisA (GCM25873_11170).
5) N-(5'-Phospho-D-1'-ribulosylformimino)-5-amino-1-(5''-phospho-D-ribosyl)-4-imidazolecarboxamide => D-erythro-1-(Imidazol-4-yl)glycerol 3-phosphate. N-(5'-Phospho-D-1'-ribulosylformimino)-5-amino-1-(5''-phospho-D-ribosyl)-4-imidazolecarboxamide + L-Glutamine <=> D-erythro-1-(Imidazol-4-yl)glycerol 3-phosphate + 1-(5'-Phosphoribosyl)-5-amino-4-imidazolecarboxamide + L-Glutamate (R04558, EC 4.3.2.10). Catalysed by imidazole glycerol-phosphate synthase subunit HisF: hisF (GCM25873_09790); imidazole glycerol-phosphate synthase subunit HisH: hisH (GCM25873_11180).
6) D-erythro-1-(Imidazol-4-yl)glycerol 3-phosphate => 3-(Imidazol-4-yl)-2-oxopropyl phosphate. D-erythro-1-(Imidazol-4-yl)glycerol 3-phosphate <=> 3-(Imidazol-4-yl)-2-oxopropyl phosphate + H2O (R03457, EC 4.2.1.19). Catalysed by imidazoleglycerol-phosphate dehydratase: hisB (GCM25873_11200).
7) 3-(Imidazol-4-yl)-2-oxopropyl phosphate => L-Histidinol phosphate. Reaction R03243.
8) L-Histidinol phosphate => L-Histidinol. L-Histidinol phosphate + H2O <=> L-Histidinol + Orthophosphate (R03013, EC 3.1.3.15). Catalysed by histidinol-phosphatase: hisN_1 (GCM25873_00440), hisN_2 (GCM25873_28230).
9) L-Histidinol => L-Histidinal. L-Histidinol + NAD+ <=> L-Histidinal + NADH + H+ (R03012, EC 1.1.1.23). Catalysed by histidinol dehydrogenase: GCM25873_11260.
10) L-Histidinal => L-Histidine. L-Histidinal + H2O + NAD+ <=> L-Histidine + NADH + H+ (R01163, EC 1.1.1.23). Catalysed by histidinol dehydrogenase: GCM25873_11260.

[Ornithine biosynthesis, glutamate => ornithine (module M00028, complete in this genome)]
1) L-Glutamate => N-Acetyl-L-glutamate. Acetyl-CoA + L-Glutamate <=> CoA + N-Acetyl-L-glutamate (R00259, EC 2.3.1.1). Catalysed by glutamate N-acetyltransferase / amino-acid N-acetyltransferase: argJ (GCM25873_10660).
2) N-Acetyl-L-glutamate => N-Acetyl-L-glutamate 5-phosphate. ATP + N-Acetyl-L-glutamate <=> ADP + N-Acetyl-L-glutamate 5-phosphate (R02649, EC 2.7.2.8). Catalysed by acetylglutamate kinase: argB (GCM25873_10650).
3) N-Acetyl-L-glutamate 5-phosphate => N-Acetyl-L-glutamate 5-semialdehyde. N-Acetyl-L-glutamate 5-semialdehyde + Orthophosphate + NADP+ <=> N-Acetyl-L-glutamate 5-phosphate + NADPH + H+ (R03443, EC 1.2.1.38). Catalysed by N-acetyl-gamma-glutamyl-phosphate reductase: argC (GCM25873_10670).
4) N-Acetyl-L-glutamate 5-semialdehyde => N-Acetylornithine. N-Acetylornithine + 2-Oxoglutarate <=> N-Acetyl-L-glutamate 5-semialdehyde + L-Glutamate (R02283, EC 2.6.1.11). Catalysed by acetylornithine/N-succinyldiaminopimelate aminotransferase: argD_1 (GCM25873_10640).
5) N-Acetylornithine => L-Ornithine. N-Acetylornithine + L-Glutamate <=> L-Ornithine + N-Acetyl-L-glutamate (R02282, EC 2.3.1.35). Catalysed by glutamate N-acetyltransferase / amino-acid N-acetyltransferase: argJ.

[Glycolysis, core module involving three-carbon compounds (module M00002, complete in this genome)]
1) Glycerone phosphate <=> D-Glyceraldehyde 3-phosphate. D-Glyceraldehyde 3-phosphate <=> Glycerone phosphate (R01015, EC 5.3.1.1). Catalysed by triosephosphate isomerase (TIM): tpiA (GCM25873_09370).
2) D-Glyceraldehyde 3-phosphate <=> 3-Phospho-D-glyceroyl phosphate. D-Glyceraldehyde 3-phosphate + Orthophosphate + NAD+ <=> 3-Phospho-D-glyceroyl phosphate + NADH + H+ (R01061, EC 1.2.1.12). Catalysed by glyceraldehyde 3-phosphate dehydrogenase (phosphorylating): GCM25873_09390.
3) 3-Phospho-D-glyceroyl phosphate <=> 3-Phospho-D-glycerate. ATP + 3-Phospho-D-glycerate <=> ADP + 3-Phospho-D-glyceroyl phosphate (R01512, EC 2.7.2.3). Catalysed by phosphoglycerate kinase: pgk (GCM25873_09380).
4) 3-Phospho-D-glycerate <=> 2-Phospho-D-glycerate. 2-Phospho-D-glycerate <=> 3-Phospho-D-glycerate (R01518, EC 5.4.2.11). Catalysed by 2,3-bisphosphoglycerate-dependent phosphoglycerate mutase: gpm (GCM25873_17680).
5) 2-Phospho-D-glycerate <=> Phosphoenolpyruvate. 2-Phospho-D-glycerate <=> Phosphoenolpyruvate + H2O (R00658, EC 4.2.1.11). Catalysed by enolase 1/2/3: eno (GCM25873_16710).
6) Phosphoenolpyruvate => Pyruvate. Reaction R00200.

[Serine biosynthesis, glycerate-3P => serine (module M00020, complete in this genome)]
1) 3-Phospho-D-glycerate <=> 3-Phosphonooxypyruvate. 3-Phospho-D-glycerate + NAD+ <=> 3-Phosphonooxypyruvate + NADH + H+ (R01513, EC 1.1.1.95). Catalysed by D-3-phosphoglycerate dehydrogenase / 2-oxoglutarate reductase: serA (GCM25873_11660).
2) 3-Phosphonooxypyruvate <=> O-Phospho-L-serine. O-Phospho-L-serine + 2-Oxoglutarate <=> 3-Phosphonooxypyruvate + L-Glutamate (R04173, EC 2.6.1.52). Catalysed by phosphoserine aminotransferase: serC (GCM25873_17360).
3) O-Phospho-L-serine => L-Serine. O-Phospho-L-serine + H2O <=> L-Serine + Orthophosphate (R00582, EC 3.1.3.3). Catalysed by phosphoserine phosphatase: GCM25873_03450.

[Proline biosynthesis, glutamate => proline (module M00015, complete in this genome)]
1) L-Glutamate => L-Glutamyl 5-phosphate. ATP + L-Glutamate <=> ADP + L-Glutamyl 5-phosphate (R00239, EC 2.7.2.11). Catalysed by glutamate 5-kinase: proB (GCM25873_03390).
2) L-Glutamyl 5-phosphate => L-Glutamate 5-semialdehyde. L-Glutamate 5-semialdehyde + Orthophosphate + NADP+ <=> L-Glutamyl 5-phosphate + NADPH + H+ (R03313, EC 1.2.1.41). Catalysed by glutamate-5-semialdehyde dehydrogenase: proA (GCM25873_03400).
3) L-Glutamate 5-semialdehyde => (S)-1-Pyrroline-5-carboxylate. L-Glutamate 5-semialdehyde <=> (S)-1-Pyrroline-5-carboxylate + H2O (R03314). Non-enzymatic.
4) (S)-1-Pyrroline-5-carboxylate => L-Proline. L-Proline + NADP+ <=> (S)-1-Pyrroline-5-carboxylate + NADPH + H+ (R01251, EC 1.5.1.2). Catalysed by pyrroline-5-carboxylate reductase: proC (GCM25873_23370).

[Arginine biosynthesis, ornithine => arginine (module M00844, complete in this genome)]
1) Carbamoyl phosphate + L-Ornithine => L-Citrulline. Carbamoyl phosphate + L-Ornithine <=> Orthophosphate + L-Citrulline (R01398, EC 2.1.3.3). Catalysed by ornithine carbamoyltransferase: argF (GCM25873_10630).
2) L-Citrulline + L-Aspartate => N-(L-Arginino)succinate. ATP + L-Citrulline + L-Aspartate <=> AMP + Diphosphate + N-(L-Arginino)succinate (R01954, EC 6.3.4.5). Catalysed by argininosuccinate synthase: argG (GCM25873_10610).
3) N-(L-Arginino)succinate => L-Arginine + Fumarate. N-(L-Arginino)succinate <=> Fumarate + L-Arginine (R01086, EC 4.3.2.1). Catalysed by argininosuccinate lyase: argH (GCM25873_10600).

[Lysine biosynthesis, succinyl-DAP pathway, aspartate => lysine (module M00016, partly present)]
1) L-Aspartate => 4-Phospho-L-aspartate. Reaction R00480.
2) 4-Phospho-L-aspartate => L-Aspartate 4-semialdehyde. L-Aspartate 4-semialdehyde + Orthophosphate + NADP+ <=> 4-Phospho-L-aspartate + NADPH + H+ (R02291, EC 1.2.1.11). Catalysed by aspartate-semialdehyde dehydrogenase: asd (GCM25873_23720).
3) L-Aspartate 4-semialdehyde => (2S,4S)-4-Hydroxy-2,3,4,5-tetrahydrodipicolinate. L-Aspartate 4-semialdehyde + Pyruvate <=> (2S,4S)-4-Hydroxy-2,3,4,5-tetrahydrodipicolinate + H2O (R10147, EC 4.3.3.7). Catalysed by 4-hydroxy-tetrahydrodipicolinate synthase: dapA (GCM25873_11910).
4) (2S,4S)-4-Hydroxy-2,3,4,5-tetrahydrodipicolinate => 2,3,4,5-Tetrahydrodipicolinate. 2,3,4,5-Tetrahydrodipicolinate + NAD+ + H2O <=> (2S,4S)-4-Hydroxy-2,3,4,5-tetrahydrodipicolinate + NADH + H+ (R04198, EC 1.17.1.8). Catalysed by 4-hydroxy-tetrahydrodipicolinate reductase: dapB (GCM25873_12010). Alternatively: 2,3,4,5-Tetrahydrodipicolinate + NADP+ + H2O <=> (2S,4S)-4-Hydroxy-2,3,4,5-tetrahydrodipicolinate + NADPH + H+ (R04199, EC 1.17.1.8). Catalysed by 4-hydroxy-tetrahydrodipicolinate reductase: dapB.
5) 2,3,4,5-Tetrahydrodipicolinate => N-Succinyl-2-L-amino-6-oxoheptanedioate. Succinyl-CoA + 2,3,4,5-Tetrahydrodipicolinate + H2O <=> CoA + N-Succinyl-2-L-amino-6-oxoheptanedioate (R04365, EC 2.3.1.117). Catalysed by 2,3,4,5-tetrahydropyridine-2,6-dicarboxylate N-succinyltransferase: dapD (GCM25873_15990).
6) N-Succinyl-2-L-amino-6-oxoheptanedioate => N-Succinyl-LL-2,6-diaminoheptanedioate. N-Succinyl-LL-2,6-diaminoheptanedioate + 2-Oxoglutarate <=> N-Succinyl-2-L-amino-6-oxoheptanedioate + L-Glutamate (R04475, EC 2.6.1.17). Catalysed by acetylornithine/N-succinyldiaminopimelate aminotransferase: argD_1.
7) N-Succinyl-LL-2,6-diaminoheptanedioate => LL-2,6-Diaminoheptanedioate. Reaction R02734.
8) LL-2,6-Diaminoheptanedioate => meso-2,6-Diaminoheptanedioate. Reaction R02735.
9) meso-2,6-Diaminoheptanedioate => L-Lysine. Reaction R00451.

[Tryptophan biosynthesis, chorismate => tryptophan (module M00023, partly present)]
1) Chorismate => Anthranilate. Reaction R00985 or R00986.
2) Anthranilate => N-(5-Phospho-D-ribosyl)anthranilate. N-(5-Phospho-D-ribosyl)anthranilate + Diphosphate <=> Anthranilate + 5-Phospho-alpha-D-ribose 1-diphosphate (R01073, EC 2.4.2.18). Catalysed by anthranilate phosphoribosyltransferase: trpD (GCM25873_06240).
3) N-(5-Phospho-D-ribosyl)anthranilate <=> 1-(2-Carboxyphenylamino)-1-deoxy-D-ribulose 5-phosphate (R03509, EC 5.3.1.24). Catalysed by phosphoribosyl isomerase A: hisA.
4) 1-(2-Carboxyphenylamino)-1-deoxy-D-ribulose 5-phosphate => Indoleglycerol phosphate. 1-(2-Carboxyphenylamino)-1-deoxy-D-ribulose 5-phosphate <=> Indoleglycerol phosphate + CO2 + H2O (R03508, EC 4.1.1.48). Catalysed by indole-3-glycerol phosphate synthase: trpC1 (GCM25873_09720).
5) Indoleglycerol phosphate => L-Tryptophan. L-Serine + Indoleglycerol phosphate <=> L-Tryptophan + D-Glyceraldehyde 3-phosphate + H2O (R02722, EC 4.2.1.20). Catalysed by tryptophan synthase alpha chain: trpA (GCM25873_09700); tryptophan synthase beta chain: trpB (GCM25873_09710).

[Pentose phosphate pathway, non-oxidative phase, fructose-6P => ribose-5P (module M00007, partly present)]
1) D-Fructose 6-phosphate + D-Glyceraldehyde 3-phosphate <=> D-Erythrose 4-phosphate + D-Xylulose 5-phosphate (R01067, EC 2.2.1.1). Catalysed by transketolase: tktA (GCM25873_09310).
2) D-Erythrose 4-phosphate + D-Fructose 6-phosphate <=> Sedoheptulose 7-phosphate + D-Glyceraldehyde 3-phosphate. Reaction R08575.
3) Sedoheptulose 7-phosphate + D-Glyceraldehyde 3-phosphate <=> D-Ribose 5-phosphate + D-Xylulose 5-phosphate (R01641, EC 2.2.1.1). Catalysed by transketolase: tktA.
4) D-Xylulose 5-phosphate <=> D-Ribulose 5-phosphate. D-Ribulose 5-phosphate <=> D-Xylulose 5-phosphate (R01529, EC 5.1.3.1). Catalysed by ribulose-phosphate 3-epimerase: rpe (GCM25873_07960).
5) D-Ribulose 5-phosphate <=> D-Ribose 5-phosphate. Reaction R01056.

[Threonine biosynthesis, aspartate => homoserine => threonine (module M00018, partly present)]
1) L-Aspartate => 4-Phospho-L-aspartate. Reaction R00480.
2) 4-Phospho-L-aspartate => L-Aspartate 4-semialdehyde. Reaction R02291 (asd), as in step 2 of module M00016.
3) L-Aspartate 4-semialdehyde => L-Homoserine. Reaction R01773 or R01775.
4) L-Homoserine => O-Phospho-L-homoserine. ATP + L-Homoserine <=> ADP + O-Phospho-L-homoserine (R01771, EC 2.7.1.39). Catalysed by homoserine kinase: thrB (GCM25873_00780).
5) O-Phospho-L-homoserine => L-Threonine. O-Phospho-L-homoserine + H2O <=> L-Threonine + Orthophosphate (R01466, EC 4.2.3.1). Catalysed by threonine synthase: GCM25873_00770.

[Isoleucine biosynthesis, pyruvate => 2-oxobutanoate (module M00535, partly present)]
1) Pyruvate => (R)-2-Methylmalate. Reaction R07399.
2) (R)-2-Methylmalate => 2-Methylmaleate. (R)-2-Methylmalate <=> 2-Methylmaleate + H2O (R03896, EC 4.2.1.35). Catalysed by 3-isopropylmalate/(R)-2-methylmalate dehydratase large subunit: leuC (GCM25873_02920); 3-isopropylmalate/(R)-2-methylmalate dehydratase small subunit: leuD (GCM25873_02930).
3) 2-Methylmaleate => D-erythro-3-Methylmalate. 2-Methylmaleate + H2O <=> D-erythro-3-Methylmalate (R03898, EC 4.2.1.35). Catalysed by 3-isopropylmalate/(R)-2-methylmalate dehydratase large subunit: leuC; 3-isopropylmalate/(R)-2-methylmalate dehydratase small subunit: leuD.
4) D-erythro-3-Methylmalate => 2-Oxobutanoate. 2-Oxobutanoate + CO2 + NADH + H+ <=> D-erythro-3-Methylmalate + NAD+ (R00994, EC 1.1.1.85). Catalysed by 3-isopropylmalate dehydrogenase: leuB (GCM25873_02090).

[Formaldehyde assimilation, ribulose monophosphate pathway (module M00345, partly present)]
1) D-Ribulose 5-phosphate + Formaldehyde <=> D-arabino-Hex-3-ulose 6-phosphate. Reaction R05338.
2) D-arabino-Hex-3-ulose 6-phosphate <=> D-Fructose 6-phosphate. Reaction R05339.
3) D-Fructose 6-phosphate <=> D-Fructose 1,6-bisphosphate. ATP + D-Fructose 6-phosphate <=> ADP + D-Fructose 1,6-bisphosphate (R00756, EC 2.7.1.11). Catalysed by ATP-dependent phosphofructokinase / diphosphate-dependent phosphofructokinase: pfkA (GCM25873_09530).
4) D-Fructose 1,6-bisphosphate <=> D-Glyceraldehyde 3-phosphate. D-Fructose 1,6-bisphosphate <=> Glycerone phosphate + D-Glyceraldehyde 3-phosphate (R01068, EC 4.1.2.13). Catalysed by fructose-bisphosphate aldolase, class II: fba (GCM25873_20250).

[Citrate cycle, first carbon oxidation, oxaloacetate => 2-oxoglutarate (module M00010, partly present)]
1) Oxaloacetate + Acetyl-CoA => Citrate. Reaction R00351.
2) Citrate => Isocitrate. Citrate <=> cis-Aconitate + H2O (R01325, EC 4.2.1.3). Catalysed by aconitate hydratase A / 2-methylisocitrate dehydratase: acnA (GCM25873_06790). Then: Isocitrate <=> cis-Aconitate + H2O (R01900, EC 4.2.1.3). Catalysed by aconitate hydratase A / 2-methylisocitrate dehydratase: acnA. Alternatively: Citrate <=> Isocitrate (R01324, EC 4.2.1.3). Catalysed by aconitate hydratase A / 2-methylisocitrate dehydratase: acnA.
3) Isocitrate => 2-Oxoglutarate. Isocitrate + NADP+ <=> Oxalosuccinate + NADPH + H+ (R01899, EC 1.1.1.42). Catalysed by isocitrate dehydrogenase: icd (GCM25873_27330). Then: Oxalosuccinate <=> 2-Oxoglutarate + CO2 (R00268, EC 1.1.1.42). Catalysed by isocitrate dehydrogenase: icd. Alternatively: Isocitrate + NADP+ <=> 2-Oxoglutarate + CO2 + NADPH + H+ (R00267, EC 1.1.1.42). Catalysed by isocitrate dehydrogenase: icd.

[Further reactions]
L-Homoserine => O-Succinyl-L-homoserine. Succinyl-CoA + L-Homoserine <=> CoA + O-Succinyl-L-homoserine (R01777, EC 2.3.1.46). Catalysed by homoserine O-acetyltransferase/O-succinyltransferase: metX_1 (GCM25873_17960), metX_2 (GCM25873_17990).
L-Homocysteine => L-Methionine. 5-Methyltetrahydropteroyltri-L-glutamate + L-Homocysteine <=> Tetrahydropteroyltri-L-glutamate + L-Methionine (R04405, EC 2.1.1.14). Catalysed by 5-methyltetrahydropteroyltriglutamate--homocysteine methyltransferase: GCM25873_20860.
2-Dehydro-3-deoxy-D-arabino-heptonate 7-phosphate => 3-Dehydroquinate. 2-Dehydro-3-deoxy-D-arabino-heptonate 7-phosphate <=> 3-Dehydroquinate + Orthophosphate (R03083, EC 4.2.3.4). Catalysed by 3-dehydroquinate synthase: aroB (GCM25873_07590).
3-Dehydroquinate => 3-Dehydroshikimate. 3-Dehydroquinate <=> 3-Dehydroshikimate + H2O (R03084, EC 4.2.1.10). Catalysed by 3-dehydroquinate dehydratase II: aroQ (GCM25873_07620).
5-O-(1-Carboxyvinyl)-3-phosphoshikimate => Chorismate. 5-O-(1-Carboxyvinyl)-3-phosphoshikimate <=> Chorismate + Orthophosphate (R01714, EC 4.2.3.5). Catalysed by chorismate synthase: aroC (GCM25873_07560).
L-Methionine => S-Adenosyl-L-methionine. Orthophosphate + Diphosphate + S-Adenosyl-L-methionine <=> ATP + L-Methionine + H2O (R00177, EC 2.5.1.6). Catalysed by S-adenosylmethionine synthetase: metK (GCM25873_07760).
S-Adenosyl-L-homocysteine => S-Ribosyl-L-homocysteine. S-Adenosyl-L-homocysteine + H2O <=> S-Ribosyl-L-homocysteine + Adenine (R00194, EC 3.2.2.9). Catalysed by adenosylhomocysteine nucleosidase: GCM25873_16750.
Phenylpyruvate => L-Phenylalanine. L-Phenylalanine + 2-Oxoglutarate <=> Phenylpyruvate + L-Glutamate (R00694, EC 2.6.1.1). Catalysed by aspartate aminotransferase: GCM25873_26050.
3-(4-Hydroxyphenyl)pyruvate => L-Tyrosine. L-Tyrosine + 2-Oxoglutarate <=> 3-(4-Hydroxyphenyl)pyruvate + L-Glutamate (R00734, EC 2.6.1.1). Catalysed by aspartate aminotransferase: GCM25873_26050.
L-Serine => O-Acetyl-L-serine. L-Serine + Acetyl-CoA <=> O-Acetyl-L-serine + CoA (R00586, EC 2.3.1.30). Catalysed by serine O-acetyltransferase: GCM25873_14250.
D-Ribose 5-phosphate => 5-Phospho-alpha-D-ribose 1-diphosphate. ATP + D-Ribose 5-phosphate <=> AMP + 5-Phospho-alpha-D-ribose 1-diphosphate (R01049, EC 2.7.6.1). Catalysed by ribose-phosphate pyrophosphokinase: prs (GCM25873_16920).
3-Methyl-2-oxobutanoic acid => alpha-Isopropylmalate. alpha-Isopropylmalate + CoA <=> Acetyl-CoA + 3-Methyl-2-oxobutanoic acid + H2O (R01213, EC 2.3.3.13). Catalysed by 2-isopropylmalate synthase: GCM25873_02610.
alpha-Isopropylmalate => (2R,3S)-3-Isopropylmalate. (2R,3S)-3-Isopropylmalate <=> alpha-Isopropylmalate (R10170, EC 4.2.1.33). Catalysed by 3-isopropylmalate/(R)-2-methylmalate dehydratase large subunit: leuC; 3-isopropylmalate/(R)-2-methylmalate dehydratase small subunit: leuD.
(2R,3S)-3-Isopropylmalate => 4-Methyl-2-oxopentanoate. (2R,3S)-3-Isopropylmalate + NAD+ <=> 4-Methyl-2-oxopentanoate + CO2 + NADH + H+ (R10052, EC 1.1.1.85). Catalysed by 3-isopropylmalate dehydrogenase: leuB.
L-Aspartate <=> Oxaloacetate. L-Aspartate + 2-Oxoglutarate <=> Oxaloacetate + L-Glutamate (R00355, EC 2.6.1.1). Catalysed by aspartate aminotransferase: GCM25873_26050.
L-Glutamate => L-Glutamine. ATP + L-Glutamate + Ammonia <=> ADP + Orthophosphate + L-Glutamine (R00253, EC 6.3.1.2). Catalysed by glutamine synthetase: GCM25873_05590, GCM25873_05800.
L-Glutamine => L-Glutamate. 2 L-Glutamate + NADP+ <=> L-Glutamine + 2-Oxoglutarate + NADPH + H+ (R00114, EC 1.4.1.13). Catalysed by glutamate synthase (NADPH) large chain: GCM25873_09680; glutamate synthase (NADPH) small chain: gltD (GCM25873_09660).
Glycine <=> L-Serine. 5,10-Methylenetetrahydrofolate + Glycine + H2O <=> Tetrahydrofolate + L-Serine (R00945, EC 2.1.2.1). Catalysed by glycine hydroxymethyltransferase: glyA (GCM25873_27390).
L-Ornithine => L-Proline. L-Ornithine <=> L-Proline + Ammonia (R00671, EC 4.3.1.12). Catalysed by ornithine cyclodeaminase: ocd1 (GCM25873_17060).
(S)-1-Pyrroline-5-carboxylate => L-Proline. L-Proline + NAD+ <=> (S)-1-Pyrroline-5-carboxylate + NADH + H+ (R01248, EC 1.5.1.2). Catalysed by pyrroline-5-carboxylate reductase: proC.
L-Histidinol => L-Histidine. L-Histidinol + 2 NAD+ + H2O <=> L-Histidine + 2 NADH + 2 H+ (R01158, EC 1.1.1.23). Catalysed by histidinol dehydrogenase: GCM25873_11260.
L-Leucine <=> 4-Methyl-2-oxopentanoate. L-Leucine + 2-Oxoglutarate <=> 4-Methyl-2-oxopentanoate + L-Glutamate (R01090, EC 2.6.1.42). Catalysed by branched-chain amino acid aminotransferase: ilvE_1.

[Modules complete in this genome]
Valine/isoleucine biosynthesis, pyruvate => valine / 2-oxobutanoate => isoleucine (M00019)
Serine biosynthesis, glycerate-3P => serine (M00020)
Cysteine biosynthesis, serine => cysteine (M00021)
Histidine biosynthesis, PRPP => histidine (M00026)
Ornithine biosynthesis, glutamate => ornithine (M00028)
Glycolysis, core module involving three-carbon compounds (M00002)
PRPP biosynthesis, ribose-5P => PRPP (M00005)
Proline biosynthesis, glutamate => proline (M00015)
Isoleucine biosynthesis, threonine => 2-oxobutanoate => isoleucine (M00570)
Leucine biosynthesis, 2-oxoisovalerate => 2-oxoisocaproate (M00432)
Arginine biosynthesis, ornithine => arginine (M00844)
